Pathway: Carbon metabolism - Erwinia sp. LJJL01
KEGG pathway erwl01200
Organism: Erwinia sp. LJJL01 (Prokaryotes > Bacteria > Enterobacteria > Erwinia)
The steps and any description are KEGG's general ones. This genome's genes are matched to them by orthology.
Only part of this genome's gene assignments is listed here.
Class: Pathway map

[Pentose phosphate pathway, oxidative phase, glucose-6P => ribulose-5P (module M00006, complete in this genome)]
1) beta-D-Glucose 6-phosphate => D-Glucono-1,5-lactone 6-phosphate. beta-D-Glucose 6-phosphate + NADP+ <=> D-Glucono-1,5-lactone 6-phosphate + NADPH + H+ (R02736, EC 1.1.1.363, 1.1.1.49). Catalysed by glucose-6-phosphate 1-dehydrogenase: zwf (ACLI4M_19440). Alternatively: beta-D-Glucose 6-phosphate + NAD+ <=> D-Glucono-1,5-lactone 6-phosphate + NADH + H+ (R10907, EC 1.1.1.363). Catalysed by glucose-6-phosphate 1-dehydrogenase: zwf.
2) D-Glucono-1,5-lactone 6-phosphate => 6-Phospho-D-gluconate. D-Glucono-1,5-lactone 6-phosphate + H2O <=> 6-Phospho-D-gluconate (R02035, EC 3.1.1.31). Catalysed by 6-phosphogluconolactonase: pgl (ACLI4M_16630).
3) 6-Phospho-D-gluconate => D-Ribulose 5-phosphate. 6-Phospho-D-gluconate + NADP+ <=> D-Ribulose 5-phosphate + CO2 + NADPH + H+ (R01528, EC 1.1.1.44). Catalysed by 6-phosphogluconate dehydrogenase: gndA (ACLI4M_01350). Alternatively: 6-Phospho-D-gluconate + NAD+ <=> D-Ribulose 5-phosphate + CO2 + NADH + H+ (R10221, EC 1.1.1.343). Catalysed by 6-phosphogluconate dehydrogenase: gndA.

[Cysteine biosynthesis, serine => cysteine (module M00021, complete in this genome)]
1) L-Serine => O-Acetyl-L-serine. L-Serine + Acetyl-CoA <=> O-Acetyl-L-serine + CoA (R00586, EC 2.3.1.30). Catalysed by serine O-acetyltransferase: cysE (ACLI4M_10145).
2) O-Acetyl-L-serine + Hydrogen sulfide => L-Cysteine. O-Acetyl-L-serine + Hydrogen sulfide <=> L-Cysteine + Acetate (R00897, EC 2.5.1.47). Catalysed by cysteine synthase: cysK (ACLI4M_03000).

[Citrate cycle, first carbon oxidation, oxaloacetate => 2-oxoglutarate (module M00010, complete in this genome)]
1) Oxaloacetate + Acetyl-CoA <=> Citrate. Reaction R00351.
2) Citrate => Isocitrate. Citrate <=> cis-Aconitate + H2O (R01325, EC 4.2.1.3). Catalysed by aconitate hydratase 2 / 2-methylisocitrate dehydratase: acnB (ACLI4M_14035). Then: Isocitrate <=> cis-Aconitate + H2O (R01900, EC 4.2.1.3). Catalysed by aconitate hydratase 2 / 2-methylisocitrate dehydratase: acnB. Alternatively: Citrate <=> Isocitrate (R01324, EC 4.2.1.3). Catalysed by aconitate hydratase 2 / 2-methylisocitrate dehydratase: acnB.
3) Isocitrate => 2-Oxoglutarate. Isocitrate + NADP+ <=> Oxalosuccinate + NADPH + H+ (R01899, EC 1.1.1.42). Catalysed by isocitrate dehydrogenase: icd (ACLI4M_22675). Then: Oxalosuccinate <=> 2-Oxoglutarate + CO2 (R00268, EC 1.1.1.42). Catalysed by isocitrate dehydrogenase: icd. Alternatively: Isocitrate + NADP+ <=> 2-Oxoglutarate + CO2 + NADPH + H+ (R00267, EC 1.1.1.42). Catalysed by isocitrate dehydrogenase: icd.

[Phosphate acetyltransferase-acetate kinase pathway, acetyl-CoA => acetate (module M00579, complete in this genome)]
1) Acetyl-CoA <=> Acetyl phosphate. Acetyl-CoA + Orthophosphate <=> CoA + Acetyl phosphate (R00230, EC 2.3.1.8). Catalysed by phosphate acetyltransferase: pta (ACLI4M_02300).
2) Acetyl phosphate <=> Acetate. ATP + Acetate <=> ADP + Acetyl phosphate (R00315, EC 2.7.2.1). Catalysed by acetate kinase: ackA (ACLI4M_02295).

[Glycolysis (Embden-Meyerhof pathway), glucose => pyruvate (module M00001, partly present)]
1) alpha-D-Glucose => alpha-D-Glucose 6-phosphate. ATP + alpha-D-Glucose <=> ADP + alpha-D-Glucose 6-phosphate (R01786, EC 2.7.1.2). Catalysed by glucokinase: glk (ACLI4M_02845).
2) alpha-D-Glucose 6-phosphate <=> D-Fructose 6-phosphate. Reaction R13199.
3) D-Fructose 6-phosphate => D-Fructose 1,6-bisphosphate. ATP + D-Fructose 6-phosphate <=> ADP + D-Fructose 1,6-bisphosphate (R00756, EC 2.7.1.11). Catalysed by 6-phosphofructokinase 1: pfkA (ACLI4M_10175).
4) D-Fructose 1,6-bisphosphate <=> Glycerone phosphate + D-Glyceraldehyde 3-phosphate (R01068, EC 4.1.2.13). Catalysed by fructose-bisphosphate aldolase, class I: fbaB (ACLI4M_01615).
5) Glycerone phosphate <=> D-Glyceraldehyde 3-phosphate. D-Glyceraldehyde 3-phosphate <=> Glycerone phosphate (R01015, EC 5.3.1.1). Catalysed by triosephosphate isomerase (TIM): tpiA (ACLI4M_10255).
6) D-Glyceraldehyde 3-phosphate <=> 3-Phospho-D-glyceroyl phosphate. D-Glyceraldehyde 3-phosphate + Orthophosphate + NAD+ <=> 3-Phospho-D-glyceroyl phosphate + NADH + H+ (R01061, EC 1.2.1.12). Catalysed by glyceraldehyde 3-phosphate dehydrogenase (phosphorylating): gapA (ACLI4M_19810), gap (ACLI4M_20945).
7) 3-Phospho-D-glyceroyl phosphate <=> 3-Phospho-D-glycerate. ATP + 3-Phospho-D-glycerate <=> ADP + 3-Phospho-D-glyceroyl phosphate (R01512, EC 2.7.2.3). Catalysed by phosphoglycerate kinase: pgk (ACLI4M_05385).
8) 3-Phospho-D-glycerate <=> 2-Phospho-D-glycerate. 2-Phospho-D-glycerate <=> 3-Phospho-D-glycerate (R01518, EC 5.4.2.11). Catalysed by 2,3-bisphosphoglycerate-dependent phosphoglycerate mutase: gpmA (ACLI4M_16575); 2,3-bisphosphoglycerate-dependent phosphoglycerate mutase: gpmB (ACLI4M_13385).
9) 2-Phospho-D-glycerate <=> Phosphoenolpyruvate. Reaction R00658.
10) Phosphoenolpyruvate => Pyruvate. ATP + Pyruvate <=> ADP + Phosphoenolpyruvate (R00200, EC 2.7.1.40). Catalysed by pyruvate kinase: pyk (ACLI4M_01085), pyk (ACLI4M_19430), pykF (ACLI4M_21795).

[Glycine cleavage system (module M00621, partly present)]
1) Glycine + Lipoylprotein => [Protein]-S8-aminomethyldihydrolipoyllysine + CO2. Reaction R03425.
2) [Protein]-S8-aminomethyldihydrolipoyllysine + Tetrahydrofolate <=> Dihydrolipoylprotein + 5,10-Methylenetetrahydrofolate + Ammonia (R04125, EC 2.1.2.10). Catalysed by glycine cleavage system T protein (aminomethyltransferase): gcvT (ACLI4M_05305).
3) Dihydrolipoylprotein => Lipoylprotein. Dihydrolipoylprotein + NAD+ <=> Lipoylprotein + NADH + H+ (R03815, EC 1.8.1.4). Catalysed by dihydrolipoyl dehydrogenase: lpdA (ACLI4M_13955).
4) From the substrate of step 2: Glycine + Tetrahydrofolate => Ammonia + 5,10-Methylenetetrahydrofolate. Glycine + Tetrahydrofolate + NAD+ <=> 5,10-Methylenetetrahydrofolate + Ammonia + CO2 + NADH + H+ (R01221, EC 1.4.1.27). Catalysed by dihydrolipoyl dehydrogenase: lpdA; glycine cleavage system T protein (aminomethyltransferase): gcvT; glycine cleavage system H protein: gcvH (ACLI4M_05300).

[Serine biosynthesis, glycerate-3P => serine (module M00020, partly present)]
1) 3-Phospho-D-glycerate => 3-Phosphonooxypyruvate. Reaction R01513.
2) 3-Phosphonooxypyruvate => O-Phospho-L-serine. O-Phospho-L-serine + 2-Oxoglutarate <=> 3-Phosphonooxypyruvate + L-Glutamate (R04173, EC 2.6.1.52). Catalysed by phosphoserine aminotransferase: serC (ACLI4M_17260).
3) O-Phospho-L-serine => L-Serine. O-Phospho-L-serine + H2O <=> L-Serine + Orthophosphate (R00582, EC 3.1.3.3). Catalysed by phosphoserine phosphatase: serB (ACLI4M_13275).

[C4-dicarboxylic acid cycle, phosphoenolpyruvate carboxykinase type (module M00170, partly present)]
1) Phosphoenolpyruvate => Oxaloacetate. Orthophosphate + Oxaloacetate <=> H2O + Phosphoenolpyruvate + CO2 (R00345, EC 4.1.1.31). Catalysed by phosphoenolpyruvate carboxylase: ppc (ACLI4M_10360).
2) Oxaloacetate <=> L-Aspartate. Reaction R00355.
3) L-Aspartate <=> Oxaloacetate. Reaction R00355.
4) Oxaloacetate => Phosphoenolpyruvate. ATP + Oxaloacetate <=> ADP + Phosphoenolpyruvate + CO2 (R00341, EC 4.1.1.49). Catalysed by phosphoenolpyruvate carboxykinase (ATP): pckA (ACLI4M_08115).

[Further reactions]
  Acetyl-CoA => Malonyl-CoA. ATP + Acetyl-CoA + HCO3- <=> ADP + Orthophosphate + Malonyl-CoA (R00742, EC 6.4.1.2). Catalysed by acetyl-CoA carboxylase, biotin carboxylase subunit: accC (ACLI4M_07540); acetyl-CoA carboxylase carboxyl transferase subunit beta: accD (ACLI4M_02400).
  3-Hydroxypropionyl-CoA => Propenoyl-CoA. 3-Hydroxypropionyl-CoA <=> Propenoyl-CoA + H2O (R03045, EC 4.2.1.17). Catalysed by 3-hydroxyacyl-CoA dehydrogenase / enoyl-CoA hydratase / 3-hydroxybutyryl-CoA epimerase / enoyl-CoA isomerase: fadB (ACLI4M_10845).
  Succinate <=> Fumarate. Quinone + Succinate <=> Hydroquinone + Fumarate (R02164, EC 1.3.5.1). Catalysed by succinate dehydrogenase flavoprotein subunit: frdA (ACLI4M_06935).
  Fumarate <=> (S)-Malate. (S)-Malate <=> Fumarate + H2O (R01082, EC 4.2.1.2). Catalysed by fumarate hydratase, class II: fumC (ACLI4M_21330).
  Crotonoyl-CoA <=> (S)-3-Hydroxybutanoyl-CoA. (S)-3-Hydroxybutanoyl-CoA <=> Crotonoyl-CoA + H2O (R03026, EC 4.2.1.17). Catalysed by 3-hydroxyacyl-CoA dehydrogenase / enoyl-CoA hydratase / 3-hydroxybutyryl-CoA epimerase / enoyl-CoA isomerase: fadB.
  (S)-3-Hydroxybutanoyl-CoA <=> Acetoacetyl-CoA. (S)-3-Hydroxybutanoyl-CoA + NAD+ <=> Acetoacetyl-CoA + NADH + H+ (R01975, EC 1.1.1.35). Catalysed by 3-hydroxyacyl-CoA dehydrogenase / enoyl-CoA hydratase / 3-hydroxybutyryl-CoA epimerase / enoyl-CoA isomerase: fadB.
  Pyruvate => Phosphoenolpyruvate. ATP + Pyruvate + H2O <=> AMP + Phosphoenolpyruvate + Orthophosphate (R00199, EC 2.7.9.2). Catalysed by pyruvate, water dikinase: ppsA (ACLI4M_21865).
  Succinate <=> Succinyl-CoA. ATP + Succinate + CoA <=> ADP + Orthophosphate + Succinyl-CoA (R00405, EC 6.2.1.5). Catalysed by succinyl-CoA synthetase alpha subunit: sucD (ACLI4M_16430); succinyl-CoA synthetase beta subunit: sucC (ACLI4M_16425).
  D-Fructose 1,6-bisphosphate => D-Fructose 6-phosphate. D-Fructose 1,6-bisphosphate + H2O <=> D-Fructose 6-phosphate + Orthophosphate (R00762, EC 3.1.3.11). Catalysed by fructose-1,6-bisphosphatase II: glpX (ACLI4M_10280).
  D-Erythrose 4-phosphate + Glycerone phosphate => Sedoheptulose 1,7-bisphosphate. Sedoheptulose 1,7-bisphosphate <=> Glycerone phosphate + D-Erythrose 4-phosphate (R01829, EC 4.1.2.13). Catalysed by fructose-bisphosphate aldolase, class I: fbaB.
  D-Ribose 5-phosphate <=> D-Ribulose 5-phosphate (R01056, EC 5.3.1.6). Catalysed by ribose 5-phosphate isomerase A: rpiA (ACLI4M_05355).
  Acetate => Acetyl-CoA. ATP + Acetate + CoA <=> AMP + Diphosphate + Acetyl-CoA (R00235, EC 6.2.1.1). Catalysed by acetyl-CoA synthetase: acs (ACLI4M_11525).
  10-Formyltetrahydrofolate => 5,10-Methenyltetrahydrofolate. 5,10-Methenyltetrahydrofolate + H2O <=> 10-Formyltetrahydrofolate + H+ (R01655, EC 3.5.4.9). Catalysed by methylenetetrahydrofolate dehydrogenase (NADP+) / methenyltetrahydrofolate cyclohydrolase: folD (ACLI4M_15645).
  5,10-Methenyltetrahydrofolate => 5,10-Methylenetetrahydrofolate. 5,10-Methylenetetrahydrofolate + NADP+ <=> 5,10-Methenyltetrahydrofolate + NADPH (R01220, EC 1.5.1.5). Catalysed by methylenetetrahydrofolate dehydrogenase (NADP+) / methenyltetrahydrofolate cyclohydrolase: folD.
  2-Dehydro-3-deoxy-6-phospho-D-gluconate <=> D-Glyceraldehyde 3-phosphate + Pyruvate (R05605, EC 4.1.2.14). Catalysed by 2-dehydro-3-deoxyphosphogluconate aldolase / (4S)-4-hydroxy-2-oxoglutarate aldolase: ACLI4M_19445.
  D-Ribose 5-phosphate <=> 5-Phospho-alpha-D-ribose 1-diphosphate. ATP + D-Ribose 5-phosphate <=> AMP + 5-Phospho-alpha-D-ribose 1-diphosphate (R01049, EC 2.7.6.1). Catalysed by ribose-phosphate pyrophosphokinase: prs (ACLI4M_22280).
  2-Oxoglutarate <=> L-Glutamate. L-Glutamate + NADP+ + H2O <=> 2-Oxoglutarate + Ammonia + NADPH + H+ (R00248, EC 1.4.1.3). Catalysed by glutamate dehydrogenase (NAD(P)+): ACLI4M_21210.
  (Z)-But-2-ene-1,2,3-tricarboxylate <=> (2S,3R)-3-Hydroxybutane-1,2,3-tricarboxylate. (2S,3R)-3-Hydroxybutane-1,2,3-tricarboxylate <=> (Z)-But-2-ene-1,2,3-tricarboxylate + H2O (R04425, EC 4.2.1.99). Catalysed by aconitate hydratase 2 / 2-methylisocitrate dehydratase: acnB.
  Isocitrate => Glyoxylate. Isocitrate <=> Succinate + Glyoxylate (R00479, EC 4.1.3.1). Catalysed by isocitrate/methylisocitrate lyase: aceA (ACLI4M_11110).
  Pyruvate => Acetyl-CoA. Pyruvate + CoA + NAD+ <=> Acetyl-CoA + CO2 + NADH + H+ (R00209, EC 1.2.1.104). Catalysed by pyruvate dehydrogenase E1 component: aceE (ACLI4M_13945); dihydrolipoyl dehydrogenase: lpdA; pyruvate dehydrogenase E2 component (dihydrolipoyllysine-residue acetyltransferase): aceF (ACLI4M_13950).
  2-Oxoglutarate => Succinyl-CoA. 2-Oxoglutarate + CoA + NAD+ <=> Succinyl-CoA + CO2 + NADH + H+ (R08549, EC 1.2.1.105). Catalysed by 2-oxoglutarate dehydrogenase E1 component: sucA (ACLI4M_16415); dihydrolipoyl dehydrogenase: lpdA; 2-oxoglutarate dehydrogenase E2 component (dihydrolipoamide succinyltransferase): odhB (ACLI4M_16420).
  D-Gluconic acid => 6-Phospho-D-gluconate. ATP + D-Gluconic acid <=> ADP + 6-Phospho-D-gluconate (R01737, EC 2.7.1.12). Catalysed by gluconokinase: gntK (ACLI4M_08260).
  Formaldehyde => Formate. S-Formylglutathione + H2O <=> Formate + Glutathione (R00527, EC 3.1.2.12). Catalysed by S-formylglutathione hydrolase: fghA (ACLI4M_01795).

[Modules complete in this genome]
  Cysteine biosynthesis, serine => cysteine (M00021)
  Citrate cycle, first carbon oxidation, oxaloacetate => 2-oxoglutarate (M00010)
  Citrate cycle, second carbon oxidation, 2-oxoglutarate => oxaloacetate (M00011)
  Glyoxylate cycle (M00012)
  PRPP biosynthesis, ribose-5P => PRPP (M00005)
  Pentose phosphate pathway, oxidative phase, glucose-6P => ribulose-5P (M00006)
  Pentose phosphate pathway, non-oxidative phase, fructose-6P => ribose-5P (M00007)
  Phosphate acetyltransferase-acetate kinase pathway, acetyl-CoA => acetate (M00579)
  Pyruvate oxidation, pyruvate => acetyl-CoA (M00307)
